Cardiolipin Biosynthesis CL(18:1(9Z)/20:5(5Z,8Z,11Z,14Z,17Z)/22:6(4Z,7Z,10Z,13Z,16Z,19Z)/22:6(4Z,7Z,10Z,13Z,16Z,19Z)) (SMP0215910, PW217603)

Organism: Homo sapiens
Category: Metabolite Pathway / Metabolic

Description
Cardiolipin (CL) is an important component of the inner mitochondrial membrane where it constitutes about 20% of the total lipid composition. It is essential for the optimal function of numerous enzymes that are involved in mitochondrial energy metabolism (Wikipedia). Cardiolipin biosynthesis occurs mainly in the mitochondria, but there also exists an alternative synthesis route for CDP-diacylglycerol that takes place in the endoplasmic reticulum. This second route may supplement this pathway. All membrane-localized enzymes are coloured dark green in the image. First, dihydroxyacetone phosphate (or glycerone phosphate) from glycolysis is used by the cytosolic enzyme glycerol-3-phosphate dehydrogenase [NAD(+)] to synthesize sn-glycerol 3-phosphate. Second, the mitochondrial outer membrane enzyme glycerol-3-phosphate acyltransferase esterifies an acyl-group to the sn-1 position of sn-glycerol 3-phosphate to form 1-acyl-sn-glycerol 3-phosphate (lysophosphatidic acid or LPA). Third, the enzyme 1-acyl-sn-glycerol-3-phosphate acyltransferase converts LPA into phosphatidic acid (PA or 1,2-diacyl-sn-glycerol 3-phosphate) by esterifying an acyl-group to the sn-2 position of the glycerol backbone. PA is then transferred to the inner mitochondrial membrane to continue cardiolipin synthesis. Fourth, magnesium-dependent phosphatidate cytidylyltransferase catalyzes the conversion of PA into CDP-diacylglycerol. Fifth, CDP-diacylglycerol--glycerol-3-phosphate 3-phosphatidyltransferase synthesizes phosphatidylglycerophosphate (PGP). Sixth, phosphatidylglycerophosphatase and protein-tyrosine phosphatase dephosphorylates PGP to form phosphatidylglycerol (PG). Last, cardiolipin synthase catalyzes the synthesis of cardiolipin by transferring a phosphatidyl group from a second CDP-diacylglycerol to PG. It requires a divalent metal cation cofactor.

Reactions among these elements
1. Dihydroxyacetone phosphate + NADH => Glycerol 3-phosphate + NAD; catalysed by Glycerol-3-phosphate dehydrogenase [NAD(+)], cytoplasmic (GPD1)
2. CDP-DG(18:1(9Z)/20:5(5Z,8Z,11Z,14Z,17Z)) + Glycerol 3-phosphate => PGP(18:1(9Z)/20:5(5Z,8Z,11Z,14Z,17Z)) + Cytidine monophosphate; catalysed by CDP-diacylglycerol--glycerol-3-phosphate 3-phosphatidyltransferase, mitochondrial
3. Oleoyl-CoA + Glycerol 3-phosphate => Coenzyme A + LysoPA(18:1(9Z)/0:0); catalysed by Glycerol-3-phosphate acyltransferase (GPAM), glycerol-3-phosphate acyltransferase
4. LysoPA(18:1(9Z)/0:0) + Eicosapentaenoyl-CoA => Coenzyme A + PA(18:1(9Z)/20:5(5Z,8Z,11Z,14Z,17Z)); catalysed by 1-Acyl-sn-glycerol-3-phosphate acyltransferase epsilon

Proteins
Glycerol-3-phosphate dehydrogenase [NAD(+)], cytoplasmic (GPD1, P21695); 1-Acyl-sn-glycerol-3-phosphate acyltransferase epsilon (AGPAT5, Q9NUQ2); Phosphatidate cytidylyltransferase 2 (CDS2, O95674); CDP-diacylglycerol--glycerol-3-phosphate 3-phosphatidyltransferase, mitochondrial (PGS1, Q32NB8); Phosphatidylglycerophosphatase and protein-tyrosine phosphatase 1 (PTPMT1, Q8WUK0); Cardiolipin synthase (CRLS1, Q9UJA2); Glycerol-3-phosphate acyltransferase

Genes in the diagram
GPAM

Metabolites
CDP-DG(18:1(9Z)/20:5(5Z,8Z,11Z,14Z,17Z)); CDP-DG(22:6(4Z,7Z,10Z,13Z,16Z,19Z)/22:6(4Z,7Z,10Z,13Z,16Z,19Z)); Coenzyme A; Cytidine monophosphate; Cytidine triphosphate; Dihydroxyacetone phosphate; Eicosapentaenoyl-CoA; Glycerol 3-phosphate; Hydrogen Ion; LysoPA(18:1(9Z)/0:0); NAD; NADH; Oleoyl-CoA; PA(18:1(9Z)/20:5(5Z,8Z,11Z,14Z,17Z)); PG(16:0/16:0); PGP(18:1(9Z)/20:5(5Z,8Z,11Z,14Z,17Z)); Phosphate; Pyrophosphate; Water

References
PMID 16678169, PMID 21173190, PMID 22409430, PMID 18238778, PMID 16460752, PMID 24549054, PMID 7772607, PMID 14702039, PMID 17974005